Pathway: Metabolic pathways - Salinigranum rubrum (part 3 of 5)
KEGG pathway srub01100
Organism: Salinigranum rubrum (Prokaryotes > Archaea > Methanobacteriota > Salinigranum)
Projected from a reference pathway through KEGG orthologs, so not all of it need apply to this organism.

[Ornithine biosynthesis, mediated by LysW, glutamate => ornithine (module M00763, partly present)]
4. LysW-L-glutamate 5-semialdehyde <=> LysW-L-ornithine. LysW-L-glutamate 5-semialdehyde + L-Glutamate <=> LysW-L-ornithine + 2-Oxoglutarate (R10932, EC 2.6.1.-). Catalysed by [amino-group carrier protein]-gamma-(L-lysyl/L-ornithyl)-L-glutamate aminotransferase: C2R22_20795.
5. LysW-L-ornithine <=> L-Ornithine. LysW-L-ornithine + H2O <=> L-Ornithine + alpha-Aminoadipate carrier protein LysW (R10933, EC 3.5.1.132). Catalysed by [amino group carrier protein]-lysine/ornithine hydrolase: C2R22_20800.

[Glycine cleavage system (module M00621, partly present)]
1. Glycine + Lipoylprotein <=> [Protein]-S8-aminomethyldihydrolipoyllysine + CO2 (R03425, EC 1.4.4.2). Catalysed by glycine cleavage system P protein (glycine dehydrogenase) subunit 2: C2R22_13990.
2. [Protein]-S8-aminomethyldihydrolipoyllysine + Tetrahydrofolate <=> Dihydrolipoylprotein + 5,10-Methylenetetrahydrofolate + Ammonia (R04125, EC 2.1.2.10). Catalysed by glycine cleavage system T protein (aminomethyltransferase): C2R22_01755, gcvT (C2R22_14000).
3. Dihydrolipoylprotein <=> Lipoylprotein. Dihydrolipoylprotein + NAD+ <=> Lipoylprotein + NADH + H+ (R03815, EC 1.8.1.4). Catalysed by dihydrolipoyl dehydrogenase: lpdA.
4. From the substrate of step 2: Glycine + Tetrahydrofolate <=> Ammonia + 5,10-Methylenetetrahydrofolate. Glycine + Tetrahydrofolate + NAD+ <=> 5,10-Methylenetetrahydrofolate + Ammonia + CO2 + NADH + H+ (R01221, EC 1.4.1.27). Catalysed by glycine cleavage system P protein (glycine dehydrogenase) subunit 2: C2R22_13990; dihydrolipoyl dehydrogenase: lpdA; glycine cleavage system T protein (aminomethyltransferase): C2R22_01755, gcvT.

[Thiamine biosynthesis, archaea, AIR (+ NAD+) => TMP/TPP (module M00896, partly present)]
1. Glycine + NAD+ <=> ADP-5-ethyl-4-methylthiazole-2-carboxylate. NAD+ + Glycine + Hydrogen sulfide <=> Nicotinamide + ADP-5-ethyl-4-methylthiazole-2-carboxylate + 3 H2O (R12026, EC 2.4.2.59). Catalysed by sulfide-dependent adenosine diphosphate thiazole synthase: C2R22_02145.
2. ADP-5-ethyl-4-methylthiazole-2-carboxylate <=> 2-(2-Carboxy-4-methylthiazol-5-yl)ethyl phosphate. Reaction R10711. No gene is listed for this step.
3. New starting compound: Aminoimidazole ribotide <=> 4-Amino-2-methyl-5-(phosphooxymethyl)pyrimidine. Reaction R03472. No gene is listed for this step.
4. 4-Amino-2-methyl-5-(phosphooxymethyl)pyrimidine <=> 4-Amino-5-hydroxymethyl-2-methylpyrimidine diphosphate. Reaction R04509 (thiD), as in step 3 of module M00899.
5. 4-Amino-5-hydroxymethyl-2-methylpyrimidine diphosphate + 2-(2-Carboxy-4-methylthiazol-5-yl)ethyl phosphate <=> Thiamin monophosphate. 4-Amino-5-hydroxymethyl-2-methylpyrimidine diphosphate + 2-(2-Carboxy-4-methylthiazol-5-yl)ethyl phosphate <=> Thiamin monophosphate + Diphosphate + CO2 (R10712, EC 2.5.1.3). Catalysed by thiamine-phosphate pyrophosphorylase: thiE; hydroxymethylpyrimidine kinase / phosphomethylpyrimidine kinase / thiamine-phosphate diphosphorylase: thiD.
6. Thiamin monophosphate <=> Thiamin diphosphate. ATP + Thiamin monophosphate <=> ADP + Thiamin diphosphate (R00617, EC 2.7.4.16). Catalysed by thiamine-monophosphate kinase: thiL (C2R22_17885).

[Ornithine-ammonia cycle (module M00978, partly present)]
1. Ammonia <=> L-Glutamine. ATP + L-Glutamate + Ammonia <=> ADP + Orthophosphate + L-Glutamine (R00253, EC 6.3.1.2). Catalysed by glutamine synthetase: glnA (C2R22_19245).
2. L-Glutamine <=> Carbamoyl phosphate. Reaction R00575 (C2R22_16480, C2R22_14365), as in step 1 of module M00051.
3. Carbamoyl phosphate <=> L-Citrulline. Carbamoyl phosphate + L-Ornithine <=> Orthophosphate + L-Citrulline (R01398, EC 2.1.3.3). Catalysed by ornithine carbamoyltransferase: argF (C2R22_20805).
4. L-Citrulline <=> N-(L-Arginino)succinate. Reaction R01954. No gene is listed for this step.
5. N-(L-Arginino)succinate <=> L-Arginine. N-(L-Arginino)succinate <=> Fumarate + L-Arginine (R01086, EC 4.3.2.1). Catalysed by argininosuccinate lyase: argH (C2R22_20770).
6. L-Arginine <=> CO2 + Ammonia. Reaction R13308. No gene is listed for this step.

[Tyrosine biosynthesis, chorismate => HPP => tyrosine (module M00025, partly present)]
1. Chorismate <=> Prephenate (R01715, EC 5.4.99.5). Catalysed by chorismate mutase: C2R22_08405.
2. Prephenate <=> 3-(4-Hydroxyphenyl)pyruvate. Prephenate + NAD+ <=> 3-(4-Hydroxyphenyl)pyruvate + CO2 + NADH + H+ (R01728, EC 1.3.1.12). Catalysed by prephenate dehydrogenase: C2R22_08355.
3. 3-(4-Hydroxyphenyl)pyruvate <=> L-Tyrosine. L-Tyrosine + 2-Oxoglutarate <=> 3-(4-Hydroxyphenyl)pyruvate + L-Glutamate (R00734, EC 2.6.1.1). Catalysed by aspartate aminotransferase: C2R22_04050, C2R22_04405, C2R22_06190, C2R22_09780, C2R22_15600.

[GABA (gamma-Aminobutyrate) shunt (module M00027, partly present)]
1. L-Glutamate <=> 4-Aminobutanoate. Reaction R00261. No gene is listed for this step.
2. 4-Aminobutanoate <=> Succinate semialdehyde. 4-Aminobutanoate + 2-Oxoglutarate <=> Succinate semialdehyde + L-Glutamate (R01648, EC 2.6.1.19). Catalysed by 4-aminobutyrate aminotransferase: C2R22_00590, C2R22_12585, C2R22_13385.
3. Succinate semialdehyde <=> Succinate. Succinate semialdehyde + NAD+ + H2O <=> Succinate + NADH + H+ (R00713, EC 1.2.1.16). Catalysed by succinate-semialdehyde dehydrogenase / glutarate-semialdehyde dehydrogenase: C2R22_14890. Alternatively: Succinate semialdehyde + NADP+ + H2O <=> Succinate + NADPH + H+ (R00714, EC 1.2.1.16, 1.2.1.79). Catalysed by succinate-semialdehyde dehydrogenase / glutarate-semialdehyde dehydrogenase: C2R22_14890.

[Lysine biosynthesis, mediated by LysW, 2-aminoadipate => lysine (module M00031, partly present)]
1. L-2-Aminoadipate <=> LysW-gamma-L-alpha-aminoadipate. Reaction R09775. No gene is listed for this step.
2. LysW-gamma-L-alpha-aminoadipate <=> LysW-gamma-L-alpha-aminoadipyl 6-phosphate. LysW-gamma-L-alpha-aminoadipate + ATP <=> LysW-gamma-L-alpha-aminoadipyl 6-phosphate + ADP (R09776, EC 2.7.2.17). Catalysed by [amino group carrier protein]-L-2-aminoadipate/L-glutamate 6-kinase: C2R22_20790.
3. LysW-gamma-L-alpha-aminoadipyl 6-phosphate <=> LysW-gamma-L-alpha-aminoadipate 6-semialdehyde. Reaction R09777. No gene is listed for this step.
4. LysW-gamma-L-alpha-aminoadipate 6-semialdehyde <=> LysW-gamma-L-lysine. LysW-gamma-L-alpha-aminoadipate 6-semialdehyde + L-Glutamate <=> LysW-gamma-L-lysine + 2-Oxoglutarate (R09778, EC 2.6.1.118). Catalysed by [amino-group carrier protein]-gamma-(L-lysyl/L-ornithyl)-L-glutamate aminotransferase: C2R22_20795.
5. LysW-gamma-L-lysine <=> L-Lysine. LysW-gamma-L-lysine + H2O <=> L-Lysine + alpha-Aminoadipate carrier protein LysW (R09779, EC 3.5.1.130). Catalysed by [amino group carrier protein]-lysine/ornithine hydrolase: C2R22_20800.

[Non-phosphorylative Entner-Doudoroff pathway, gluconate/galactonate => glycerate (module M00309, partly present)]
1. D-Gluconic acid <=> 2-Dehydro-3-deoxy-D-gluconate. Reaction R01538 (C2R22_00660, C2R22_09090), as in step 1 of module M00308.
2. 2-Dehydro-3-deoxy-D-gluconate <=> D-Glyceraldehyde + Pyruvate. Reaction R08570. No gene is listed for this step.
3. New starting compound: D-Galactonate <=> 2-Dehydro-3-deoxy-D-galactonate. D-Galactonate <=> 2-Dehydro-3-deoxy-D-galactonate + H2O (R03033, EC 4.2.1.140, 4.2.1.6). Catalysed by galactonate dehydratase: C2R22_00825; gluconate/galactonate dehydratase: C2R22_00660, C2R22_09090.
4. 2-Dehydro-3-deoxy-D-galactonate <=> D-Glyceraldehyde + Pyruvate. Reaction R10616. No gene is listed for this step.
5. D-Glyceraldehyde <=> D-Glycerate. D-Glyceraldehyde + H2O + Oxidized ferredoxin <=> D-Glycerate + H+ + Reduced ferredoxin (R08571, EC 1.2.7.5). Catalysed by aldehyde:ferredoxin oxidoreductase: C2R22_00200, C2R22_03210, C2R22_17400, C2R22_18265.

[Polyamine biosynthesis, arginine => agmatine => putrescine => spermidine (module M00133, partly present)]
1. L-Arginine <=> Agmatine. L-Arginine <=> Agmatine + CO2 (R00566, EC 4.1.1.19). Catalysed by arginine decarboxylase: C2R22_20465.
2. Agmatine <=> Putrescine. Agmatine + H2O <=> Putrescine + Urea (R01157, EC 3.5.3.11). Catalysed by agmatinase: speB (C2R22_12270), speB (C2R22_16835), C2R22_18865.
3. New starting compound: S-Adenosyl-L-methionine <=> S-Adenosylmethioninamine. Reaction R00178. No gene is listed for this step.
4. S-Adenosylmethioninamine + Putrescine <=> Spermidine. S-Adenosylmethioninamine + Putrescine <=> 5'-Methylthioadenosine + Spermidine (R01920, EC 2.5.1.16). Catalysed by spermidine synthase: C2R22_02260.

[C1-unit interconversion, prokaryotes (module M00140, partly present)]
1. Tetrahydrofolate <=> 5,10-Methylenetetrahydrofolate. Reaction R00945 (C2R22_12640), as in step 1 of module M00346.
2. 5,10-Methylenetetrahydrofolate <=> 5,10-Methenyltetrahydrofolate. 5,10-Methylenetetrahydrofolate + NADP+ <=> 5,10-Methenyltetrahydrofolate + NADPH (R01220, EC 1.5.1.5). Catalysed by methylenetetrahydrofolate dehydrogenase (NADP+) / methenyltetrahydrofolate cyclohydrolase: C2R22_12620.
3. 5,10-Methenyltetrahydrofolate <=> 10-Formyltetrahydrofolate. 5,10-Methenyltetrahydrofolate + H2O <=> 10-Formyltetrahydrofolate + H+ (R01655, EC 3.5.4.9). Catalysed by methylenetetrahydrofolate dehydrogenase (NADP+) / methenyltetrahydrofolate cyclohydrolase: C2R22_12620.
4. 10-Formyltetrahydrofolate <=> Tetrahydrofolate. Reaction R00943. No gene is listed for this step.

[Pentose phosphate pathway, oxidative phase, glucose-6P => ribulose-5P (module M00006, partly present)]
1. beta-D-Glucose 6-phosphate <=> D-Glucono-1,5-lactone 6-phosphate. beta-D-Glucose 6-phosphate + NAD+ <=> D-Glucono-1,5-lactone 6-phosphate + NADH + H+ (R10907, EC 1.1.1.388). Catalysed by NAD+ dependent glucose-6-phosphate dehydrogenase: C2R22_02330, C2R22_03520, C2R22_19640, C2R22_24195.
2. D-Glucono-1,5-lactone 6-phosphate <=> 6-Phospho-D-gluconate. Reaction R02035. No gene is listed for this step.
3. 6-Phospho-D-gluconate <=> D-Ribulose 5-phosphate. 6-Phospho-D-gluconate + NADP+ <=> D-Ribulose 5-phosphate + CO2 + NADPH + H+ (R01528, EC 1.1.1.44). Catalysed by 6-phosphogluconate dehydrogenase: gnd (C2R22_00440). Alternatively: 6-Phospho-D-gluconate + NAD+ <=> D-Ribulose 5-phosphate + CO2 + NADH + H+ (R10221, EC 1.1.1.343). Catalysed by 6-phosphogluconate dehydrogenase: gnd.

[Serine biosynthesis, glycerate-3P => serine (module M00020, partly present)]
1. 3-Phospho-D-glycerate <=> 3-Phosphonooxypyruvate. 3-Phospho-D-glycerate + NAD+ <=> 3-Phosphonooxypyruvate + NADH + H+ (R01513, EC 1.1.1.95). Catalysed by D-3-phosphoglycerate dehydrogenase / 2-oxoglutarate reductase: C2R22_00795, C2R22_00820, C2R22_03470, C2R22_06705, C2R22_20360.
2. 3-Phosphonooxypyruvate <=> O-Phospho-L-serine. Reaction R04173. No gene is listed for this step.
3. O-Phospho-L-serine <=> L-Serine. O-Phospho-L-serine + H2O <=> L-Serine + Orthophosphate (R00582, EC 3.1.3.3). Catalysed by phosphoserine phosphatase: serB (C2R22_20355).

[Methionine degradation (module M00035, partly present)]
1. L-Methionine <=> S-Adenosyl-L-methionine. Orthophosphate + Diphosphate + S-Adenosyl-L-methionine <=> ATP + L-Methionine + H2O (R00177, EC 2.5.1.6). Catalysed by S-adenosylmethionine synthetase: C2R22_10215.
2. S-Adenosyl-L-methionine <=> S-Adenosyl-L-homocysteine. Reaction R04858. No gene is listed for this step.
3. S-Adenosyl-L-homocysteine <=> L-Homocysteine. S-Adenosyl-L-homocysteine + H2O <=> Adenosine + L-Homocysteine (R00192, EC 3.13.2.1). Catalysed by adenosylhomocysteinase: C2R22_19400.
4. L-Serine + L-Homocysteine <=> L-Cystathionine. Reaction R01290. No gene is listed for this step.

[Galactose degradation, Leloir pathway, galactose => alpha-D-glucose-1P (module M00632, partly present)]
1. D-Galactose <=> alpha-D-Galactose. Reaction R10619. No gene is listed for this step.
2. alpha-D-Galactose <=> alpha-D-Galactose 1-phosphate. ATP + alpha-D-Galactose <=> ADP + alpha-D-Galactose 1-phosphate (R01092, EC 2.7.1.6). Catalysed by galactokinase: galK (C2R22_09080).
3. alpha-D-Galactose 1-phosphate + UDP-glucose <=> UDP-alpha-D-galactose + D-Glucose 1-phosphate. Reaction R00955. No gene is listed for this step.
4. UDP-alpha-D-galactose <=> UDP-glucose. UDP-glucose <=> UDP-alpha-D-galactose (R00291, EC 5.1.3.2). Catalysed by UDP-glucose 4-epimerase: C2R22_07465, C2R22_09250, C2R22_09295, C2R22_14550, C2R22_14660, C2R22_15495.

[Heme biosynthesis, archaea, siroheme => heme (module M00847, partly present)]
1. Siroheme <=> 12,18-Didecarboxysiroheme. Siroheme <=> 12,18-Didecarboxysiroheme + 2 CO2 (R12000, EC 4.1.1.111). Catalysed by siroheme decarboxylase: C2R22_16745, C2R22_17055.
2. 12,18-Didecarboxysiroheme <=> Fe-coproporphyrin III (R12001). Catalysed by Fe-coproporphyrin III synthase: C2R22_12180.
3. Fe-coproporphyrin III <=> Heme. Reaction R12002 or R11522. No gene is listed for this step.

[Lipoic acid biosynthesis, plants and bacteria, octanoyl-ACP => dihydrolipoyl-E2/H (module M00881, partly present)]
1. Octanoyl-[acp] <=> [Lipoyl-carrier protein E2]-N6-octanoyl-L-lysine. Reaction R12427. No gene is listed for this step.
2. [Lipoyl-carrier protein E2]-N6-octanoyl-L-lysine <=> Enzyme N6-(dihydrolipoyl)lysine. [Lipoyl-carrier protein E2]-N6-octanoyl-L-lysine + [Fe-S] cluster scaffold protein carrying a [4Fe-4S]2+ cluster + 2 S-Adenosyl-L-methionine + 2 Reduced [2Fe-2S] ferredoxin + 8 H+ <=> Enzyme N6-(dihydrolipoyl)lysine + [Fe-S] cluster scaffold protein + 2 Hydrogen sulfide + 4 Fe2+ + 2 L-Methionine + 2 5'-Deoxyadenosine + 2 Oxidized [2Fe-2S] ferredoxin (R12423, EC 2.8.1.8). Catalysed by lipoyl synthase: lipA (C2R22_20395).
3. From the substrate of step 1: Octanoyl-[acp] <=> [Glycine cleavage system H]-N6-octanoyl-L-lysine. Reaction R12428. No gene is listed for this step.
4. [Glycine cleavage system H]-N6-octanoyl-L-lysine <=> Dihydrolipoylprotein. [Glycine cleavage system H]-N6-octanoyl-L-lysine + [Fe-S] cluster scaffold protein carrying a [4Fe-4S]2+ cluster + 2 S-Adenosyl-L-methionine + 2 Reduced [2Fe-2S] ferredoxin + 8 H+ <=> Dihydrolipoylprotein + [Fe-S] cluster scaffold protein + 2 Hydrogen sulfide + 4 Fe2+ + 2 L-Methionine + 2 5'-Deoxyadenosine + 2 Oxidized [2Fe-2S] ferredoxin (R12424, EC 2.8.1.8). Catalysed by lipoyl synthase: lipA.

[UDP-GalNAcA biosynthesis, UDP-GlcNAc => UDP-GalNAcA (module M01036, partly present)]
1. UDP-N-acetyl-alpha-D-glucosamine <=> UDP-N-acetyl-2-amino-2-deoxy-D-glucuronate. Reaction R00421. No gene is listed for this step.
2. UDP-N-acetyl-2-amino-2-deoxy-D-glucuronate <=> UDP-N-acetyl-D-galactosaminuronic acid (R08706, EC 5.1.3.45). Catalysed by UDP-N-acetylglucosamine/UDP-N-acetyl-alpha-D-glucosaminouronate 4-epimerase: C2R22_21405.
3. From the substrate of step 1: UDP-N-acetyl-alpha-D-glucosamine <=> UDP-N-acetyl-D-galactosamine (R00418, EC 5.1.3.7). Catalysed by UDP-N-acetylglucosamine/UDP-N-acetyl-alpha-D-glucosaminouronate 4-epimerase: C2R22_21405.
4. UDP-N-acetyl-D-galactosamine <=> UDP-N-acetyl-D-galactosaminuronic acid. Reaction R06894. No gene is listed for this step.

[Zeaxanthin biosynthesis, lycopene => beta-carotene => zeaxanthin (module M01045, partly present)]
1. Lycopene <=> gamma-Carotene (R05341, EC 5.5.1.19). Catalysed by lycopene beta-cyclase: C2R22_20240.
2. gamma-Carotene <=> beta-Carotene (R03824, EC 5.5.1.19). Catalysed by lycopene beta-cyclase: C2R22_20240.
3. beta-Carotene => beta-Cryptoxanthin. Reaction R07558. No gene is listed for this step.
4. beta-Cryptoxanthin => Zeaxanthin. Reaction R07559. No gene is listed for this step.

[Further reactions]
  Acetoacetyl-[acp] <=> (3R)-3-Hydroxybutanoyl-[acyl-carrier protein]. (3R)-3-Hydroxybutanoyl-[acyl-carrier protein] + NADP+ <=> Acetoacetyl-[acp] + NADPH + H+ (R04533, EC 1.1.1.100). Catalysed by 3-oxoacyl-[acyl-carrier protein] reductase: C2R22_03245, C2R22_03255, C2R22_03295, C2R22_03540, C2R22_04055, C2R22_06415, C2R22_07635, C2R22_10030, C2R22_15105, C2R22_15525.
  3-Oxohexanoyl-[acp] <=> (3R)-3-Hydroxyhexanoyl-[acyl-carrier protein]. (3R)-3-Hydroxyhexanoyl-[acyl-carrier protein] + NADP+ <=> 3-Oxohexanoyl-[acp] + NADPH + H+ (R04953, EC 1.1.1.100). Catalysed by 3-oxoacyl-[acyl-carrier protein] reductase: C2R22_03245, C2R22_03255, C2R22_03295, C2R22_03540, C2R22_04055, C2R22_06415, C2R22_07635, C2R22_10030, C2R22_15105, C2R22_15525.
  3-Oxooctanoyl-[acp] <=> (3R)-3-Hydroxyoctanoyl-[acyl-carrier protein]. (3R)-3-Hydroxyoctanoyl-[acyl-carrier protein] + NADP+ <=> 3-Oxooctanoyl-[acp] + NADPH + H+ (R04536, EC 1.1.1.100). Catalysed by 3-oxoacyl-[acyl-carrier protein] reductase: C2R22_03245, C2R22_03255, C2R22_03295, C2R22_03540, C2R22_04055, C2R22_06415, C2R22_07635, C2R22_10030, C2R22_15105, C2R22_15525.
  3-Oxodecanoyl-[acp] <=> (3R)-3-Hydroxydecanoyl-[acyl-carrier protein]. (3R)-3-Hydroxydecanoyl-[acyl-carrier protein] + NADP+ <=> 3-Oxodecanoyl-[acp] + NADPH (R04534, EC 1.1.1.100). Catalysed by 3-oxoacyl-[acyl-carrier protein] reductase: C2R22_03245, C2R22_03255, C2R22_03295, C2R22_03540, C2R22_04055, C2R22_06415, C2R22_07635, C2R22_10030, C2R22_15105, C2R22_15525.
  3-Oxododecanoyl-[acp] <=> (3R)-3-Hydroxydodecanoyl-[acyl-carrier protein]. (3R)-3-Hydroxydodecanoyl-[acyl-carrier protein] + NADP+ <=> 3-Oxododecanoyl-[acp] + NADPH + H+ (R04964, EC 1.1.1.100). Catalysed by 3-oxoacyl-[acyl-carrier protein] reductase: C2R22_03245, C2R22_03255, C2R22_03295, C2R22_03540, C2R22_04055, C2R22_06415, C2R22_07635, C2R22_10030, C2R22_15105, C2R22_15525.
  3-Oxotetradecanoyl-[acp] <=> (3R)-3-Hydroxytetradecanoyl-[acyl-carrier protein]. (3R)-3-Hydroxytetradecanoyl-[acyl-carrier protein] + NADP+ <=> 3-Oxotetradecanoyl-[acp] + NADPH + H+ (R04566, EC 1.1.1.100). Catalysed by 3-oxoacyl-[acyl-carrier protein] reductase: C2R22_03245, C2R22_03255, C2R22_03295, C2R22_03540, C2R22_04055, C2R22_06415, C2R22_07635, C2R22_10030, C2R22_15105, C2R22_15525.
  3-Oxohexadecanoyl-[acp] <=> (3R)-3-Hydroxypalmitoyl-[acyl-carrier protein]. (3R)-3-Hydroxypalmitoyl-[acyl-carrier protein] + NADP+ <=> 3-Oxohexadecanoyl-[acp] + NADPH + H+ (R04543, EC 1.1.1.100). Catalysed by 3-oxoacyl-[acyl-carrier protein] reductase: C2R22_03245, C2R22_03255, C2R22_03295, C2R22_03540, C2R22_04055, C2R22_06415, C2R22_07635, C2R22_10030, C2R22_15105, C2R22_15525.
  Acetyl-CoA <=> Malonyl-CoA. ATP + Acetyl-CoA + HCO3- <=> ADP + Orthophosphate + Malonyl-CoA (R00742, EC 6.4.1.2). Catalysed by acetyl-CoA carboxylase biotin carboxyl carrier protein: C2R22_09920; acetyl-CoA/propionyl-CoA/long-chain acyl-CoA carboxylase, biotin carboxylase, biotin carboxyl carrier protein: C2R22_09935, C2R22_11795; acetyl-CoA/propionyl-CoA carboxylase carboxyl transferase subunit: C2R22_11720; acetyl-CoA/propionyl-CoA carboxylase, PccX subunit: C2R22_11725.
  trans,trans-Farnesyl diphosphate <=> Presqualene diphosphate. 2 trans,trans-Farnesyl diphosphate <=> Diphosphate + Presqualene diphosphate (R00702, EC 2.5.1.21). Catalysed by farnesyl-diphosphate farnesyltransferase: C2R22_07285.
  Presqualene diphosphate <=> Squalene. Presqualene diphosphate + NADPH + H+ <=> Diphosphate + Squalene + NADP+ (R02872, EC 2.5.1.21). Catalysed by farnesyl-diphosphate farnesyltransferase: C2R22_07285.
  Catechol <=> 2-Hydroxymuconate semialdehyde. Catechol + Oxygen <=> 2-Hydroxymuconate semialdehyde (R00816, EC 1.13.11.2). Catalysed by catechol 2,3-dioxygenase: C2R22_04815.
  4-Methylcatechol <=> 2-Hydroxy-5-methyl-cis,cis-muconic semialdehyde. 4-Methylcatechol + Oxygen <=> 2-Hydroxy-5-methyl-cis,cis-muconic semialdehyde (R05295, EC 1.13.11.2). Catalysed by catechol 2,3-dioxygenase: C2R22_04815.
  3-Oxo-OPC8-CoA <=> OPC6-CoA. OPC6-CoA + Acetyl-CoA <=> CoA + 3-Oxo-OPC8-CoA (R07891, EC 2.3.1.16). Catalysed by acetyl-CoA acyltransferase: C2R22_17415.
  3-Oxo-OPC6-CoA <=> OPC4-CoA. OPC4-CoA + Acetyl-CoA <=> CoA + 3-Oxo-OPC6-CoA (R07895, EC 2.3.1.16). Catalysed by acetyl-CoA acyltransferase: C2R22_17415.
  3-Oxo-OPC4-CoA <=> (+)-7-Isojasmonic acid CoA. (+)-7-Isojasmonic acid CoA + Acetyl-CoA <=> CoA + 3-Oxo-OPC4-CoA (R07899, EC 2.3.1.16). Catalysed by acetyl-CoA acyltransferase: C2R22_17415.
  (R)-3-Hydroxybutanoyl-CoA <=> Crotonoyl-CoA. (R)-3-Hydroxybutanoyl-CoA <=> Crotonoyl-CoA + H2O (R03027, EC 4.2.1.55). Catalysed by 3-hydroxybutyryl-CoA dehydratase: C2R22_06390.
  (2S)-Ethylmalonyl-CoA <=> (2R)-Ethylmalonyl-CoA (R09979, EC 5.1.99.1). Catalysed by methylmalonyl-CoA/ethylmalonyl-CoA epimerase: mce.
  2-Oxoglutarate <=> L-Glutamate. L-Glutamate + NADP+ + H2O <=> 2-Oxoglutarate + Ammonia + NADPH + H+ (R00248, EC 1.4.1.3). Catalysed by glutamate dehydrogenase (NAD(P)+): C2R22_00570, C2R22_08940.
  7,8-Dihydroneopterin 3'-triphosphate <=> 7,8-Dihydroneopterin. 7,8-Dihydroneopterin 3'-triphosphate + 3 H2O <=> 7,8-Dihydroneopterin + 3 Orthophosphate (R04620, EC 3.1.3.1). Catalysed by alkaline phosphatase D: C2R22_02935.
  7,8-Dihydroneopterin <=> 6-(Hydroxymethyl)-7,8-dihydropterin. 7,8-Dihydroneopterin <=> Glycolaldehyde + 6-(Hydroxymethyl)-7,8-dihydropterin (R03504, EC 4.1.2.25). Catalysed by dihydroneopterin aldolase: C2R22_02325.
  6-(Hydroxymethyl)-7,8-dihydropterin <=> 6-Hydroxymethyl-7,8-dihydropterin diphosphate. ATP + 6-(Hydroxymethyl)-7,8-dihydropterin <=> AMP + 6-Hydroxymethyl-7,8-dihydropterin diphosphate (R03503, EC 2.7.6.3). Catalysed by 2-amino-4-hydroxy-6-hydroxymethyldihydropteridine diphosphokinase: C2R22_11205.
  6-(Hydroxymethyl)-7,8-dihydropterin <=> Dihydropteroate. 6-(Hydroxymethyl)-7,8-dihydropterin + 4-Aminobenzoate <=> Dihydropteroate + H2O (R03066, EC 2.5.1.15). Catalysed by dihydropteroate synthase: C2R22_11200; dihydrofolate synthase / dihydropteroate synthase: folP (C2R22_07030).
  6-Hydroxymethyl-7,8-dihydropterin diphosphate <=> Dihydropteroate. 6-Hydroxymethyl-7,8-dihydropterin diphosphate + 4-Aminobenzoate <=> Diphosphate + Dihydropteroate (R03067, EC 2.5.1.15). Catalysed by dihydropteroate synthase: C2R22_11200; dihydrofolate synthase / dihydropteroate synthase: folP.
  Dihydropteroate <=> Dihydrofolate. ATP + Dihydropteroate + L-Glutamate <=> ADP + Orthophosphate + Dihydrofolate (R02237, EC 6.3.2.12). Catalysed by dihydrofolate synthase / dihydropteroate synthase: folP.
  Dihydrofolate <=> Tetrahydrofolate. Tetrahydrofolate + NAD+ <=> Dihydrofolate + NADH + H+ (R00936, EC 1.5.1.3). Catalysed by dihydrofolate reductase: C2R22_07825, C2R22_10470.
  Dihydrofolate <=> Tetrahydrofolate. Tetrahydrofolate + NADP+ <=> Dihydrofolate + NADPH + H+ (R00939, EC 1.5.1.3). Catalysed by dihydrofolate reductase: C2R22_07825, C2R22_10470.
  5'-Methylthioadenosine <=> S-Methyl-5-thio-D-ribose 1-phosphate. 5'-Methylthioadenosine + Orthophosphate <=> Adenine + S-Methyl-5-thio-D-ribose 1-phosphate (R01402, EC 2.4.2.28). Catalysed by 5'-methylthioadenosine phosphorylase: mtnP (C2R22_04135).
  Precorrin 2 <=> Sirohydrochlorin. Precorrin 2 + NAD+ <=> Sirohydrochlorin + NADH + H+ (R03947, EC 1.3.1.76). Catalysed by precorrin-2 dehydrogenase: C2R22_16750.
  Cobyrinate <=> Cob(II)yrinate a,c diamide. Cobyrinate + 2 L-Glutamine + 2 ATP + 2 H2O <=> Cob(II)yrinate a,c diamide + 2 L-Glutamate + 2 ADP + 2 Orthophosphate (R05815, EC 6.3.5.11). Catalysed by cobyrinic acid a,c-diamide synthase: C2R22_02860.
  Geranylgeranyl diphosphate <=> Prephytoene diphosphate. 2 Geranylgeranyl diphosphate <=> Diphosphate + Prephytoene diphosphate (R02065, EC 2.5.1.32). Catalysed by 15-cis-phytoene synthase: C2R22_15220.
  Prephytoene diphosphate <=> 15-cis-Phytoene. Prephytoene diphosphate <=> Diphosphate + 15-cis-Phytoene (R04218, EC 2.5.1.32). Catalysed by 15-cis-phytoene synthase: C2R22_15220.
  (5S,6S)-6-Amino-5-hydroxycyclohexa-1,3-diene-1-carboxylate <=> (1R,6S)-6-Amino-5-oxocyclohex-2-ene-1-carboxylate (R09707, EC 5.3.3.17). Catalysed by trans-2,3-dihydro-3-hydroxyanthranilate isomerase: C2R22_01685.
  5-Oxopentanoate <=> Glutarate. 5-Oxopentanoate + NAD+ + H2O <=> Glutarate + NADH + H+ (R02401, EC 1.2.1.20). Catalysed by succinate-semialdehyde dehydrogenase / glutarate-semialdehyde dehydrogenase: C2R22_14890.
  Glutaryl-CoA <=> Crotonoyl-CoA. Glutaryl-CoA + Electron-transferring flavoprotein <=> Crotonoyl-CoA + Reduced electron-transferring flavoprotein + CO2 (R02488, EC 1.3.8.6). Catalysed by glutaryl-CoA dehydrogenase: C2R22_18620.
  Hydrogenobyrinate <=> Hydrogenobyrinate a,c diamide. Hydrogenobyrinate + 2 L-Glutamine + 2 ATP + 2 H2O <=> Hydrogenobyrinate a,c diamide + 2 Orthophosphate + 2 L-Glutamate + 2 ADP (R05224, EC 6.3.5.9). Catalysed by cobyrinic acid a,c-diamide synthase: C2R22_02860.
  2-Phosphoglycolate <=> Glycolate. 2-Phosphoglycolate + H2O <=> Glycolate + Orthophosphate (R01334, EC 3.1.3.18). Catalysed by phosphoglycolate phosphatase: C2R22_12125, C2R22_16770; phosphoglycolate phosphatase: C2R22_09365.
  Glyoxylate + L-Glutamate <=> 2-Oxoglutarate + Glycine. Glycine + 2-Oxoglutarate <=> Glyoxylate + L-Glutamate (R00372, EC 2.6.1.44). Catalysed by alanine-glyoxylate transaminase / serine-glyoxylate transaminase / serine-pyruvate transaminase: C2R22_11045.
  Glyoxylate <=> Glycine. L-Alanine + Glyoxylate <=> Pyruvate + Glycine (R00369, EC 2.6.1.44). Catalysed by alanine-glyoxylate transaminase / serine-glyoxylate transaminase / serine-pyruvate transaminase: C2R22_11045.
  3-Ketoglutaryl-[acp] methyl ester <=> 3-Hydroxyglutaryl-[acp] methyl ester. 3-Ketoglutaryl-[acp] methyl ester + NADPH + H+ <=> 3-Hydroxyglutaryl-[acp] methyl ester + NADP+ (R10116, EC 1.1.1.100). Catalysed by 3-oxoacyl-[acyl-carrier protein] reductase: C2R22_03245, C2R22_03255, C2R22_03295, C2R22_03540, C2R22_04055, C2R22_06415, C2R22_07635, C2R22_10030, C2R22_15105, C2R22_15525.
  3-Ketopimeloyl-[acp] methyl ester <=> 3-Hydroxypimeloyl-[acp] methyl ester. 3-Ketopimeloyl-[acp] methyl ester + NADPH + H+ <=> 3-Hydroxypimeloyl-[acp] methyl ester + NADP+ (R10120, EC 1.1.1.100). Catalysed by 3-oxoacyl-[acyl-carrier protein] reductase: C2R22_03245, C2R22_03255, C2R22_03295, C2R22_03540, C2R22_04055, C2R22_06415, C2R22_07635, C2R22_10030, C2R22_15105, C2R22_15525.
  Adenylyl-[sulfur-carrier protein] <=> Thiocarboxy-[sulfur-carrier protein]. [Enzyme]-S-sulfanylcysteine + Adenylyl-[sulfur-carrier protein] + Reduced acceptor <=> AMP + Thiocarboxy-[sulfur-carrier protein] + [Enzyme]-cysteine + Acceptor (R07461, EC 2.8.1.4). Catalysed by tRNA uracil 4-sulfurtransferase: C2R22_10225.
  UDP-glucose <=> UDP-glucuronate. UDP-glucose + H2O + 2 NAD+ <=> UDP-glucuronate + 2 NADH + 2 H+ (R00286, EC 1.1.1.22). Catalysed by UDPglucose 6-dehydrogenase: C2R22_09335.
  Xylitol <=> D-Xylulose. Xylitol + NAD+ <=> D-Xylulose + NADH + H+ (R01896, EC 1.1.1.14). Catalysed by L-iditol 2-dehydrogenase: C2R22_01215, C2R22_19635.
  Cob(II)yrinate a,c diamide <=> Adenosyl cobyrinate a,c diamide. 2 ATP + 2 Cob(II)yrinate a,c diamide + [Reduced NADPH---hemoprotein reductase] <=> 2 Triphosphate + 2 Adenosyl cobyrinate a,c diamide + [Oxidized NADPH---hemoprotein reductase] (R12184, EC 2.5.1.17). Catalysed by cob(I)alamin adenosyltransferase: C2R22_03855; cob(I)alamin adenosyltransferase: C2R22_02880.
  Adenosyl cobyrinate a,c diamide <=> Adenosyl cobyrinate hexaamide. Adenosyl cobyrinate a,c diamide + 4 L-Glutamine + 4 ATP + 4 H2O <=> Adenosyl cobyrinate hexaamide + 4 L-Glutamate + 4 Orthophosphate + 4 ADP (R05225, EC 6.3.5.10). Catalysed by adenosylcobyric acid synthase: C2R22_02890.
  Adenosyl cobyrinate hexaamide <=> Adenosyl cobinamide. ATP + Adenosyl cobyrinate hexaamide + (R)-1-Aminopropan-2-ol <=> ADP + Orthophosphate + Adenosyl cobinamide (R07302, EC 6.3.1.10). Catalysed by adenosylcobinamide-phosphate synthase: cobD (C2R22_02830).
  Adenosyl cobyrinate hexaamide <=> Adenosyl cobinamide phosphate. Adenosyl cobyrinate hexaamide + D-1-Aminopropan-2-ol O-phosphate + ATP <=> Adenosyl cobinamide phosphate + ADP + Orthophosphate (R06529, EC 6.3.1.10). Catalysed by adenosylcobinamide-phosphate synthase: cobD.
  4-Methylbenzyl alcohol <=> p-Tolualdehyde. 4-Methylbenzyl alcohol + NAD+ <=> p-Tolualdehyde + NADH + H+ (R05282, EC 1.1.1.90). Catalysed by aryl-alcohol dehydrogenase: C2R22_17680.
  2-Methylbenzyl alcohol <=> 2-Methylbenzaldehyde. 2-Methylbenzyl alcohol + NAD+ <=> 2-Methylbenzaldehyde + NADH + H+ (R05348, EC 1.1.1.90). Catalysed by aryl-alcohol dehydrogenase: C2R22_17680.
  3-Methylbenzyl alcohol <=> 3-Methylbenzaldehyde. 3-Methylbenzyl alcohol + NAD+ <=> 3-Methylbenzaldehyde + NADH + H+ (R05347, EC 1.1.1.90). Catalysed by aryl-alcohol dehydrogenase: C2R22_17680.
  Phenylacetic acid <=> Phenylacetyl-CoA. ATP + Phenylacetic acid + CoA <=> AMP + Diphosphate + Phenylacetyl-CoA (R02539, EC 6.2.1.30). Catalysed by phenylacetate-CoA ligase: C2R22_02285.
  Phenylacetyl-CoA <=> 2-(1,2-Epoxy-1,2-dihydrophenyl)acetyl-CoA. Phenylacetyl-CoA + Oxygen + NADPH + H+ <=> 2-(1,2-Epoxy-1,2-dihydrophenyl)acetyl-CoA + H2O + NADP+ (R09838, EC 1.14.13.149). Catalysed by ring-1,2-phenylacetyl-CoA epoxidase subunit PaaA: C2R22_17805; ring-1,2-phenylacetyl-CoA epoxidase subunit PaaC: C2R22_17820.
  2-(1,2-Epoxy-1,2-dihydrophenyl)acetyl-CoA <=> 2-Oxepin-2(3H)-ylideneacetyl-CoA (R09837, EC 5.3.3.18). Catalysed by 2-(1,2-epoxy-1,2-dihydrophenyl)acetyl-CoA isomerase: C2R22_17705.
  3-Oxo-5,6-dehydrosuberyl-CoA <=> 5-Carboxy-2-pentenoyl-CoA. 3-Oxo-5,6-dehydrosuberyl-CoA + CoA <=> 5-Carboxy-2-pentenoyl-CoA + Acetyl-CoA (R09839, EC 2.3.1.223). Catalysed by 2-(1,2-epoxy-1,2-dihydrophenyl)acetyl-CoA isomerase: C2R22_17705.
  (3S)-3-Hydroxyadipyl-CoA <=> 3-Oxoadipyl-CoA. (3S)-3-Hydroxyadipyl-CoA + NAD+ <=> 3-Oxoadipyl-CoA + NADH + H+ (R06941, EC 1.1.1.157). Catalysed by 3-hydroxybutyryl-CoA dehydrogenase: C2R22_08425, C2R22_12720, C2R22_17690.
  3-Oxoadipyl-CoA <=> Succinyl-CoA. Succinyl-CoA + Acetyl-CoA <=> CoA + 3-Oxoadipyl-CoA (R00829, EC 2.3.1.16). Catalysed by acetyl-CoA acyltransferase: C2R22_17415.
  L-Formylkynurenine <=> L-Kynurenine. L-Formylkynurenine + H2O <=> Formate + L-Kynurenine (R01959, EC 3.5.1.9). Catalysed by arylformamidase: C2R22_21620.
  3-Hydroxy-L-kynurenine <=> 3-Hydroxyanthranilate. 3-Hydroxy-L-kynurenine + H2O <=> 3-Hydroxyanthranilate + L-Alanine (R02668, EC 3.7.1.3). Catalysed by kynureninase: kynU (C2R22_14395).
  Nicotinate D-ribonucleotide <=> Deamino-NAD+. ATP + Nicotinate D-ribonucleotide <=> Diphosphate + Deamino-NAD+ (R03005, EC 2.7.7.1). Catalysed by nicotinamide-nucleotide adenylyltransferase: C2R22_04695.
  Deamino-NAD+ <=> NAD+. ATP + Deamino-NAD+ + Ammonia <=> AMP + Diphosphate + NAD+ (R00189, EC 6.3.1.5). Catalysed by NAD+ synthase: C2R22_17550.
  L-Leucine <=> 4-Methyl-2-oxopentanoate. L-Leucine + 2-Oxoglutarate <=> 4-Methyl-2-oxopentanoate + L-Glutamate (R01090, EC 2.6.1.42). Catalysed by branched-chain amino acid aminotransferase: C2R22_01350.
  3-Methylbutanoyl-CoA <=> 3-Methylcrotonyl-CoA. 3-Methylbutanoyl-CoA + FAD <=> 3-Methylcrotonyl-CoA + FADH2 (R04095, EC 1.3.8.7). Catalysed by acyl-CoA dehydrogenase: C2R22_10090.
  D-Mannose 6-phosphate <=> D-Mannose 1-phosphate (R01818, EC 5.4.2.8). Catalysed by phosphomannomutase / phosphoglucomutase: glmM (C2R22_20720).
  GDP-mannose <=> GDP-L-galactose (R00889, EC 5.1.3.18). Catalysed by GDP-D-mannose 3', 5'-epimerase: C2R22_15490.
  Oxaloacetate <=> L-Aspartate. L-Aspartate + 2-Oxoglutarate <=> Oxaloacetate + L-Glutamate (R00355, EC 2.6.1.1). Catalysed by aspartate aminotransferase: C2R22_04050, C2R22_04405, C2R22_06190, C2R22_09780, C2R22_15600.
  5-Formyl-5,6,7,8-tetrahydromethanopterin <=> 5,10-Methenyltetrahydromethanopterin. 5,10-Methenyltetrahydromethanopterin + H2O <=> 5-Formyl-5,6,7,8-tetrahydromethanopterin + H+ (R03464, EC 3.5.4.27). Catalysed by methenyltetrahydromethanopterin cyclohydrolase: C2R22_15900.
  5,10-Methylenetetrahydromethanopterin <=> 5-Methyl-5,6,7,8-tetrahydromethanopterin. 5,10-Methylenetetrahydromethanopterin + Reduced coenzyme F420 <=> 5-Methyl-5,6,7,8-tetrahydromethanopterin + Coenzyme F420 (R04464, EC 1.5.98.2). Catalysed by 5,10-methylenetetrahydromethanopterin reductase: C2R22_17165.
  Coenzyme M 7-mercaptoheptanoylthreonine-phosphate heterodisulfide <=> Coenzyme B + Coenzyme M. Coenzyme B + Coenzyme M + 2 Reduced ferredoxin + 2 CO2 + 2 H+ <=> Coenzyme M 7-mercaptoheptanoylthreonine-phosphate heterodisulfide + 2 Oxidized ferredoxin + 2 Formate (R11944, EC 1.8.98.6). Catalysed by formate dehydrogenase (coenzyme F420) alpha subunit: C2R22_06085.
  L-Glutamate <=> N-Acetyl-L-glutamate. Acetyl-CoA + L-Glutamate <=> CoA + N-Acetyl-L-glutamate (R00259, EC 2.3.1.1). Catalysed by amino-acid N-acetyltransferase: C2R22_06735.
  N-Acetyl-L-citrulline <=> L-Citrulline. N-Acetyl-L-citrulline + H2O <=> Acetate + L-Citrulline (R09107, EC 3.5.1.16). Catalysed by acetylornithine deacetylase: C2R22_00860, C2R22_01860, C2R22_18260.
  Indoleglycerol phosphate <=> Indole. Indoleglycerol phosphate <=> Indole + D-Glyceraldehyde 3-phosphate (R02340, EC 4.2.1.20). Catalysed by tryptophan synthase alpha chain: C2R22_04730; tryptophan synthase beta chain: trpB.
  Nitrite <=> Nitric oxide. Nitric oxide + H2O + Ferricytochrome c <=> Nitrite + Ferrocytochrome c + H+ (R00783, EC 1.7.2.1). Catalysed by nitrite reductase (NO-forming): nirK (C2R22_01020), nirK (C2R22_12205).
  Nitrite <=> Nitric oxide. Nitric oxide + H2O + Oxidized azurin <=> Nitrite + Reduced azurin + H+ (R00785, EC 1.7.2.1). Catalysed by nitrite reductase (NO-forming): nirK.
  Nitric oxide <=> Nitrous oxide. 2 Nitric oxide + 2 Ferrocytochrome c + 2 H+ <=> Nitrous oxide + 2 Ferricytochrome c + H2O (R00294, EC 1.7.2.5). Catalysed by nitric oxide reductase subunit B: C2R22_12195.
  7,8-Dihydroneopterin 3'-triphosphate <=> 6-Carboxy-5,6,7,8-tetrahydropterin. 7,8-Dihydroneopterin 3'-triphosphate + H2O <=> 6-Carboxy-5,6,7,8-tetrahydropterin + Acetaldehyde + Triphosphate (R09959, EC 4.1.2.50). Catalysed by 6-pyruvoyltetrahydropterin/6-carboxytetrahydropterin synthase: C2R22_10530, C2R22_19860.
  6-Carboxy-5,6,7,8-tetrahydropterin <=> 7-Carboxy-7-carbaguanine. 6-Carboxy-5,6,7,8-tetrahydropterin <=> 7-Carboxy-7-carbaguanine + Ammonia (R10002, EC 4.3.99.3). Catalysed by 7-carboxy-7-deazaguanine synthase: C2R22_10525.
  7-Carboxy-7-carbaguanine <=> 7-Cyano-7-carbaguanine. 2 ATP + Ammonia + 7-Carboxy-7-carbaguanine <=> 2 AMP + 2 Diphosphate + 7-Cyano-7-carbaguanine (R09978, EC 6.3.4.20). Catalysed by 7-cyano-7-deazaguanine synthase: queC (C2R22_10520).
  Acetate <=> Acetyl-CoA. ATP + Acetate + CoA <=> AMP + Diphosphate + Acetyl-CoA (R00235, EC 6.2.1.1). Catalysed by acetyl-CoA synthetase: C2R22_04315, acs (C2R22_05490), C2R22_09755.
  2-Amino-3-carboxymuconate semialdehyde <=> 2-Aminomuconate semialdehyde. 2-Amino-3-carboxymuconate semialdehyde <=> 2-Aminomuconate semialdehyde + CO2 (R04323, EC 4.1.1.45). Catalysed by aminocarboxymuconate-semialdehyde decarboxylase: C2R22_21570.
  IMP <=> Inosine. IMP + H2O <=> Inosine + Orthophosphate (R01126, EC 3.1.3.5). Catalysed by 5'/3'-nucleotidase: surE (C2R22_08370).
  AMP <=> Adenosine. AMP + H2O <=> Adenosine + Orthophosphate (R00183, EC 3.1.3.5). Catalysed by 5'/3'-nucleotidase: surE.
